Gut microbiome atlas model msp_1979: Purine metabolism
Organism: Lachnospiraceae bacterium UBA3273 (metagenomic species pangenome msp_1979)
61 reactions.
The model file names no subsystems; reactions are grouped by the subsystem or pathway that their identifiers have in BiGG, VMH, KEGG or MetaCyc, so a group may be only a fragment of its pathway.

1. ATP phosphohydrolase (protein-secreting), EC 3.6.1.3, 3.6.1.5, 3.6.1.8, 3.6.1.15, 3.6.3.1, 3.6.3.2, 3.6.3.3, 3.6.3.4, 3.6.3.5, 3.6.3.6, 3.6.3.7, 3.6.3.8, 3.6.3.9, 3.6.3.10, 3.6.3.11, 3.6.3.12, 3.6.3.14, 3.6.3.15, 3.6.3.16, 3.6.3.17, 3.6.3.18, 3.6.3.19, 3.6.3.20, 3.6.3.21, 3.6.3.22, 3.6.3.23, 3.6.3.24, 3.6.3.25, 3.6.3.26, 3.6.3.27, 3.6.3.28, 3.6.3.29, 3.6.3.30, 3.6.3.31, 3.6.3.32, 3.6.3.33, 3.6.3.34, 3.6.3.35, 3.6.3.36, 3.6.3.37, 3.6.3.38, 3.6.3.39, 3.6.3.40, 3.6.3.41, 3.6.3.42, 3.6.3.43, 3.6.3.44, 3.6.3.46, 3.6.3.47, 3.6.3.48, 3.6.3.49, 3.6.3.50, 3.6.3.51, 3.6.3.52, 3.6.3.53, 3.6.4.1, 3.6.4.2, 3.6.4.3, 3.6.4.4, 3.6.4.5, 3.6.4.6, 3.6.4.7, 3.6.4.8, 3.6.4.9, 3.6.4.10, 3.6.4.11, 3.6.1.-
   H2O + ATP → ADP + Phosphate + H+  (cytosol)

2. ATP pyrophosphohydrolase, EC 3.6.1.8
   H2O + ATP → PPi + AMP  (cytosol)

3. ATP:AMP phosphotransferase, EC 2.7.4.3
   ATP + AMP ⇌ 2 ADP  (cytosol)

4. ATP:carbamate phosphotransferase, EC 2.7.2.2
   ATP + CO2 + NH3 ⇌ ADP + H+ + Carbamoylphosphate  (cytosol)

5. AMP phosphoribohydrolase, EC 3.2.2.4
   H2O + AMP ⇌ ribose-5-phosphate + Adenine  (cytosol)

6. AMP:pyrophosphate phosphoribosyltransferase, EC 2.4.2.7, 2.4.2.8
   PRPP + Adenine → PPi + AMP  (cytosol)

7. Adenosine ribohydrolase, EC 3.2.2.1, 3.2.2.7, 3.2.2.8
   H2O + Adenosine ⇌ D-Ribose + Adenine  (cytosol)

8. Guanosine ribohydrolase, EC 3.2.2.1, 3.2.2.8
   H2O + Guanosine ⇌ D-Ribose + Guanine  (cytosol)

9. Inosine ribohydrolase, EC 3.2.2.1, 3.2.2.2, 3.2.2.8
   H2O + Inosine ⇌ D-Ribose + HYXN  (cytosol)

10. Xanthosine ribohydrolase, EC 3.2.2.1, 3.2.2.8
   H2O + Xanthosine ⇌ D-Ribose + XAN  (cytosol)

11. Xanthosine:orthophosphate ribosyltransferase, EC 2.4.2.1
   Phosphate + H+ + Xanthosine ⇌ XAN + Ribose 1-phosphate  (cytosol)

12. Adenosine:orthophosphate ribosyltransferase, EC 2.4.2.1
   Phosphate + H+ + Adenosine ⇌ Adenine + Ribose 1-phosphate  (cytosol)

13. Deoxyadenosine:orthophosphate ribosyltransferase, EC 2.4.2.1, 2.4.2.4
   Phosphate + H+ + Deoxyadenosine ⇌ Adenine + deoxyribose-1-phosphate  (cytosol)

14. Deoxyguanosine:orthophosphate ribosyltransferase, EC 2.4.2.1, 2.4.2.4
   Phosphate + H+ + Deoxyguanosine ⇌ Guanine + deoxyribose-1-phosphate  (cytosol)

15. GMP:pyrophosphate phosphoribosyltransferase, EC 2.4.2.7, 2.4.2.8, 2.4.2.22
   PRPP + Guanine → PPi + GMP  (cytosol)

16. ATP:(d)GMP phosphotransferase, EC 2.7.4.8
   ATP + GMP ⇌ ADP + GDP  (cytosol)

17. Guanosine 5'-monophosphate phosphohydrolase, EC 3.1.3.5, 3.1.3.5
   H2O + GMP → Phosphate + H+ + Guanosine  (cytosol)

18. guanosine:orthophosphate ribosyltransferase, EC 2.4.2.1, 2.4.2.15
   Phosphate + H+ + Guanosine ⇌ Guanine + Ribose 1-phosphate  (cytosol)

19. inosine:orthophosphate ribosyltransferase, EC 2.4.2.1, 2.4.2.15
   Phosphate + H+ + Inosine ⇌ HYXN + Ribose 1-phosphate  (cytosol)

20. IMP:pyrophosphate phosphoribosyltransferase, EC 2.4.2.8
   PRPP + HYXN → PPi + IMP  (cytosol)

21. Inosine 5'-monophosphate phosphohydrolase, EC 3.1.3.5, 3.1.3.5
   H2O + IMP → Phosphate + H+ + Inosine  (cytosol)

22. IMP 1,2-hydrolase (decyclizing), EC 3.5.4.10
   H2O + IMP ⇌ FAICAR  (cytosol)

23. IMP:NAD+ oxidoreductase, EC 1.1.1.205
   H2O + NAD + IMP ⇌ NADH + H+ + XMP  (cytosol)

24. Xanthosine-5'-phosphate:ammonia ligase (AMP-forming), EC 6.3.4.1, 6.3.5.2
   ATP + NH3 + XMP ⇌ PPi + AMP + H+ + GMP  (cytosol)

25. Xanthosine-5'-phosphate:L-glutamine amido-ligase (AMP-forming), EC 6.3.5.2
   H2O + ATP + L-Glutamine + XMP → PPi + AMP + L-Glutamate + H+ + GMP  (cytosol)

26. Xanthosine 5'-phosphate phosphohydrolase, EC 3.1.3.5, 3.1.3.5
   H2O + XMP → Phosphate + H+ + Xanthosine  (cytosol)

27. IMP:L-aspartate ligase (GDP-forming), EC 6.3.4.4
   GTP + L-Aspartate + IMP ⇌ Phosphate + GDP + 2 H+ + Adenylosuccinate  (cytosol)

28. Deoxyinosine:orthophosphate ribosyltransferase, EC 2.4.2.1, 2.4.2.4
   Phosphate + H+ + Deoxyinosine ⇌ HYXN + deoxyribose-1-phosphate  (cytosol)

29. Adenosine 5'-monophosphate phosphohydrolase, EC 3.1.3.5, 3.1.3.5
   H2O + AMP → Phosphate + H+ + Adenosine  (cytosol)

30. Adenosine aminohydrolase, EC 3.5.4.4
   H2O + H+ + Adenosine → NH3 + Inosine  (cytosol)

31. P1,P4-Bis(5'-adenosyl) tetraphosphate nucleotidohydrolase, EC 3.6.1.17
   H2O + AppppA → ATP + AMP  (cytosol)

32. Guanosine 5'-triphosphate pyrophosphohydrolase, EC 3.6.1.8, 3.6.1.19
   H2O + GTP → PPi + GMP  (cytosol)

33. ATP:GTP 3'-pyrophosphotransferase, EC 2.7.6.5
   ATP + GTP → AMP + Guanosine 5'-triphosphate,3'-diphosphate  (cytosol)

34. Guanosine 3'-diphosphate 5'-triphosphate 5'-phosphohydrolase, EC 3.6.1.11, 3.6.1.40
   H2O + Guanosine 5'-triphosphate,3'-diphosphate → Phosphate + H+ + Guanosine 3',5'-bis(diphosphate)  (cytosol)

35. GTP:pyruvate O2-phosphotransferase, EC 2.7.1.40
   GDP + Phosphoenolpyruvate → Pyruvate + GTP  (cytosol)

36. 3'-Phosphoadenylylsulfate nucleotidohydrolase, EC 3.6.1.9, 3.6.2.2
   H2O + 3-phosphoadenylylsulfate → Adenosine 3-5-bisphosphate + Sulfate + H+  (cytosol)

37. Inosine 5'-triphosphate pyrophosphohydrolase, EC 3.6.1.8, 3.6.1.19
   H2O + ITP → PPi + IMP  (cytosol)

38. ADPribose ribophosphohydrolase, EC 3.6.1.13
   H2O + ADPribose → AMP + ribose-5-phosphate  (cytosol)

39. 5-Phosphoribosylamine:pyrophosphate phosphoribosyltransferase, EC 2.4.2.14
   H2O + L-Glutamine + PRPP → PPi + L-Glutamate + 5-Phosphoribosylamine  (cytosol)

40. 5-Phospho-D-ribosylamine:glycine ligase (ADP-forming), EC 6.3.4.13
   ATP + Glycine + 5-Phosphoribosylamine → ADP + Phosphate + H+ + GAR  (cytosol)

41. 10-Formyltetrahydrofolate:5'-phosphoribosylglycinamide, EC 2.1.2.2
   10-Formyltetrahydrofolate + GAR → H+ + Tetrahydrofolate + N-Formyl-GAR  (cytosol)

42. 5'-Phosphoribosylformylglycinamide:L-glutamine amido-ligase, EC 6.3.5.3
   H2O + ATP + L-Glutamine + N-Formyl-GAR → ADP + Phosphate + L-Glutamate + H+ + 5'-Phosphoribosylformylglycinamidine  (cytosol)

43. 2-(Formamido)-N1-(5-phosphoribosyl)acetamidine cyclo-ligase, EC 6.3.3.1
   ATP + 5'-Phosphoribosylformylglycinamidine ⇌ ADP + Phosphate + H+ + AIR  (cytosol)

44. P1,P4-Bis(5'-nucleosyl)-tetraphosphate nucleotidohydrolase, EC 3.6.1.17
   H2O + GppppG → GTP + GMP  (cytosol)

45. P1,P4-Bis(5'-nucleosyl)-tetraphosphate nucleotidohydrolase, EC 3.6.1.17
   H2O + XppppX → XMP + XTP  (cytosol)

46. XTP pyrophosphohydrolase, EC 3.6.1.19
   H2O + XTP → PPi + XMP  (cytosol)

47. 2'-Deoxyinosine-5'-triphosphate pyrophosphohydrolase, EC 3.6.1.19
   H2O + dITP → PPi + dIMP  (cytosol)

48. 2',3'-Cyclic AMP 3'-nucleotidohydrolase, EC 3.1.4.16
   H2O + 2',3'-Cyclic AMP → 3'-AMP  (cytosol)

49. 3'-Adenosine monophosphate phosphohydrolase, EC 3.1.3.6
   H2O + 3'-AMP → Phosphate + H+ + Adenosine  (cytosol)

50. 1-(5'-Phosphoribosyl)-5-amino-4-imidazolecarboxamide:pyrophosphate, EC 2.4.2.7
   PRPP + 5-Amino-4-imidazolecarboxyamide → PPi + AICAR  (cytosol)

51. 10-Formyltetrahydrofolate:5'-phosphoribosyl-5-amino-4-, EC 2.1.2.3
   10-Formyltetrahydrofolate + AICAR → Tetrahydrofolate + FAICAR  (cytosol)

52. 1-(5-Phosphoribosyl)-5-amino-4-carboxyimidazole:L-aspartate ligase, EC 6.3.2.6
   ATP + L-Aspartate + 5'-Phosphoribosyl-4-carboxy-5-aminoimidazole → ADP + Phosphate + 2 H+ + SAICAR  (cytosol)

53. 2',3'-Cyclic GMP 3'-nucleotidohydrolase, EC 3.1.4.16
   H2O + 2',3'-Cyclic GMP → Gp  (cytosol)

54. Guanosine 3'-phosphate phosphohydrolase, EC 3.1.3.6
   H2O + Gp → Phosphate + H+ + Guanosine  (cytosol)

55. 5-carboxyamino-1-(5-phospho-D-ribosyl)imidazole carboxymutase, EC 5.4.99.18
   5'-Phosphoribosyl-4-carboxy-5-aminoimidazole → H+ + 5-phosphoribosyl-5-carboxyaminoimidazole  (cytosol)

56. Ribonucleotide reductase: GTP, EC 1.17.4.2
   GTP + trdrd → H2O + dGTP + trdox  (cytosol)

57. 2'-Deoxyguanosine 5'-triphosphate pyrophosphohydrolase, EC 3.6.1.19
   H2O + dGTP → PPi + dGMP  (cytosol)

58. 2'-Deoxyguanosine 5'-monophosphate phosphohydrolase, EC 3.1.3.5, 3.1.3.5
   H2O + dGMP → Phosphate + H+ + Deoxyguanosine  (cytosol)

59. dGTP triphosphohydrolase, EC 3.1.5.1
   H+ + Deoxyguanosine + Triphosphate → H2O + dGTP  (cytosol)

60. ATP:(d)GMP phosphotransferase, EC 2.7.4.12, 2.7.4.8
   ATP + dGMP ⇌ ADP + dGDP  (cytosol)

61. dATP:pyruvate O2-phosphotransferase, EC 2.7.1.40
   Phosphoenolpyruvate + dGDP → Pyruvate + dGTP  (cytosol)